One subsystem of BU (cumbof/muODE), a genome-scale metabolic model of an organism or community that the file does not name: 3 reactions and 2 genes.

1. Formate:tetrahydrofolate ligase (ADP-forming), EC 6.3.4.3
   ATP + Formate + Tetrahydrofolate -> ADP + Phosphate + 10-Formyltetrahydrofolate  (cytosol)
   Genes: CP102263_1_2813

2. 5,10-Methenyltetrahydrofolate 5-hydrolase(decyclizing), EC 3.5.4.9
   H2O + 5-10-Methenyltetrahydrofolate <-> H+ + 10-Formyltetrahydrofolate  (cytosol)
   Genes: CP102263_1_3412

3. 5,10-methylenetetrahydrofolate:NADP+ oxidoreductase, EC 1.5.1.5
   NADP + 5-10-Methylenetetrahydrofolate <-> NADPH + 5-10-Methenyltetrahydrofolate  (cytosol)
   Genes: CP102263_1_3412

Subsystem: formate assimilation into 5,10-methylenetetrahydrofolate